Tyrosine metabolism in Mycobacterium kansasii
Subsystem of 1768.0 (lanl/friendlyNets), a genome-scale metabolic model of Mycobacterium kansasii. It holds 4 reactions and 4 genes.
The model file names no subsystems; reactions are grouped by the subsystem or pathway that their identifiers have in BiGG, VMH, KEGG or MetaCyc, so a group may be only a fragment of its pathway.

reaction | equation | compartment | EC | gene rule | PMID
Homogentisate:oxygen 1,2-oxidoreductase (decyclizing) | Homogentisate + O2 → 4-Maleylacetoacetate + H+ | cytosol | 1.13.11.5 | WP_023371926.1 | -
4-fumarylacetoacetate fumarylhydrolase | Acetoacetate + H+ + Fumarate ⇌ Fumarylacetoacetate + H2O | cytosol | 3.7.1.2 | WP_023367318.1 or WP_023364995.1 | -
5-Oxopent-3-ene-1,2,5-tricarboxylate carboxy-lyase | 5-Carboxy-2-oxohept-3-enedioate + H+ → CO2 + 2-Hydroxyhepta-2,4-dienedioate | cytosol | 4.1.1.68 | WP_036391277.1 or WP_036391277.1 | -
rxn02885 | 2-Hydroxyhepta-2,4-dienedioate → 2-Oxohept-3-enedioate | cytosol | 5.3.2.M1, 5.3.3.- | WP_036391277.1 | -

Genes: WP_036391277.1, WP_023371926.1, WP_023367318.1, WP_023364995.1